455434.6 (emmamglass/Bacterial_Pathogens_GENRE_Database): Cysteine and methionine metabolism
Organism: Treponema pallidum subsp. pallidum SS14
8 reactions and 6 genes.
The model file names no subsystems; reactions are grouped by the subsystem or pathway that their identifiers have in BiGG, VMH, KEGG or MetaCyc, so a group may be only a fragment of its pathway.
Identifiers like tpa:TP_0170 are KEGG genes, often of other species, which seem to stand in for this genome's matching genes.

1. 5'-methylthioadenosine nucleosidase (rxn30734_c), EC 3.2.2.16, 3.2.2.9
   5-Methylthioadenosine + H2O ⇌ 5-Methylthio-D-ribose + Adenine  (cytosol)
   Genes: tpa:TP_0170

2. S-Adenosyl-L-homocysteine homocysteinylribohydrolase (rxn00143_c), EC 3.2.2.9
   H2O + S-Adenosyl-homocysteine ⇌ S-Ribosylhomocysteine + Adenine  (cytosol)
   Genes: tpa:TP_0170

3. L-Methionine methanethiol-lyase (deaminating) (rxn30731_c), EC 4.4.1.11
   L-Methionine + H2O → 2-Oxobutyrate + MTTL + NH3  (cytosol)
   Genes: cbi:CLJ_B0032

4. Methionine Adenosyltransferase (rxn28979_c), EC 2.5.1.6
   H2O + ATP + L-Methionine → Phosphate + PPi + S-Adenosyl-L-methionine + H+  (cytosol)
   Genes: tpa:TP_0794

5. DNA (cytosine-5-)-methyltransferase (rxn35283_c), EC 2.1.1.37
   DNA cytosine + S-Adenosyl-L-methionine ⇌ DNA 5-methylcytosine + S-Adenosyl-homocysteine + H+  (cytosol)
   Genes: echg:FY206_05140 or dsw:QR90_05065

6. L-Cysteate:2-oxoglutarate aminotransferase (rxn33740_c), EC 2.6.1.1
   L-Cysteate + 2-Oxoglutarate ⇌ 3-Sulfopyruvate + L-Glutamate  (cytosol)
   Genes: tpu:TPADAL_0223

7. 3-Sulfino-L-Alanine:2-Oxoglutarate Aminotransferase (rxn33295_c), EC 2.6.1.1
   3-Sulfinoalanine + 2-Oxoglutarate ⇌ 3-Sulfinopyruvate + L-Glutamate  (cytosol)
   Genes: tpu:TPADAL_0223

8. CGT (rxn34671_c), EC 2.6.1.1, 2.6.1.3
   Mercaptopyruvate + L-Glutamate ⇌ L-Cysteine + 2-Oxoglutarate  (cytosol)
   Genes: tpu:TPADAL_0223

Genes: tpa:TP_0170, cbi:CLJ_B0032, echg:FY206_05140, dsw:QR90_05065, tpu:TPADAL_0223, tpa:TP_0794